Pathway: alpha-Linolenic acid metabolism - Klebsiella pneumoniae subsp. pneumoniae KPNIH27
KEGG pathway kpz00592
Organism: Klebsiella pneumoniae subsp. pneumoniae KPNIH27 (Prokaryotes > Bacteria > Enterobacteria > Klebsiella)
Genes are placed on KEGG's reference pathway by orthology. The organism may not use every step.
Only part of this genome's gene assignments is listed here.
Class: Metabolism > Lipid metabolism

Reactions:
* 3-Oxo-OPC8-CoA => OPC6-CoA. OPC6-CoA + Acetyl-CoA <=> CoA + 3-Oxo-OPC8-CoA (R07891, EC 2.3.1.16). Catalysed by acetyl-CoA acyltransferase: fadA (KPNIH27_01010), fadI (KPNIH27_18125).
* 3-Oxo-OPC6-CoA => OPC4-CoA. OPC4-CoA + Acetyl-CoA <=> CoA + 3-Oxo-OPC6-CoA (R07895, EC 2.3.1.16). Catalysed by acetyl-CoA acyltransferase: fadA, fadI.
* 3-Oxo-OPC4-CoA => (+)-7-Isojasmonic acid CoA. (+)-7-Isojasmonic acid CoA + Acetyl-CoA <=> CoA + 3-Oxo-OPC4-CoA (R07899, EC 2.3.1.16). Catalysed by acetyl-CoA acyltransferase: fadA, fadI.
* Phosphatidylcholine => (9Z,12Z,15Z)-Octadecatrienoic acid. Phosphatidylcholine + H2O <=> 1-Acyl-sn-glycero-3-phosphocholine + (9Z,12Z,15Z)-Octadecatrienoic acid (R07859, EC 3.1.1.4). Catalysed by phospholipase A1/A2: KPNIH27_00885.
* Phosphatidylcholine => (9Z,12Z,15Z)-Octadecatrienoic acid. Phosphatidylcholine + H2O <=> 2-Acyl-sn-glycero-3-phosphocholine + (9Z,12Z,15Z)-Octadecatrienoic acid (R07860, EC 3.1.1.32). Catalysed by phospholipase A1/A2: KPNIH27_00885.
